iSynCJ816-mmc12 (knicos/GEM-VIS): C5-Branched dibasic acid metabolism
Organism: Synechocystis sp. PCC 6803
3 reactions and 5 genes.

- 2-(alpha-Hydroxyethyl)thiamine diphosphate + Pyruvate -> 2-Acetolactate + H+ + Thiamin diphosphate in the cytosol. acetolactate synthase (EC 2.2.1.6), encoded by sll0065 and sll1981 and slr2088.
- L-Glutamate + H+ -> 4-Aminobutanoate + CO2 in the cytosol. Glutamate Decarboxylase (EC 4.1.1.15), encoded by sll1641.
- H2O + NADP+ + Succinate semialdehyde <-> 2 H+ + NADPH + Succinate in the cytosol. succinate-semialdehyde dehydrogenase (NADP) reversible (EC 1.2.1.16), encoded by slr0370.

Genes: sll0065, sll1981, slr2088, sll1641, slr0370